One subsystem of 154046.226 (emmamglass/ProbioticsAndWomensHealth), a genome-scale metabolic model of Hungatella hathewayi: 13 reactions and 38 genes.
The model file names no subsystems; reactions are grouped by the subsystem or pathway that their identifiers have in BiGG, VMH, KEGG or MetaCyc, so a group may be only a fragment of its pathway.
Gene identifiers with a prefix, such as chn:A605_08015, appear to be sequence matches in KEGG and can belong to other species.

- (R)-S-Lactoylglutathione + H2O <-> GSH + D-Lactate + H+ in the cytosol. Glyoxalase Ii (EC 3.1.2.6), encoded by chn:A605_08015 or csh:Closa_3594 or mos:AXE82_02860 or dtu:Dtur_0272 or haxi:HAALTHF_35130n or vpn:A21D_01442 or cdrk:B9W14_14750 or paej:H70737_11670 or paef:R50345_12285 or tna:CTN_1286 or mev:Metev_0039 or rbs:RHODOSMS8_01976 or cia:BEN51_04975.
- (R)-S-Lactoylglutathione <-> GSH + 2-Oxopropanal in the cytosol. (R)-S-Lactoylglutathione methylglyoxal-lyase (isomerizing) (EC 4.4.1.5), encoded by fpr:FP2_13960 or cce:Ccel_1035 or csh:Closa_2113 or efc:EFAU004_01644 or cbei:LF65_02440 or pmq:PM3016_864.
- L-Lactate <-> D-Lactate in the cytosol. Lactate Racemase (EC 5.1.2.1), encoded by lacy:A4V08_21605.
- NAD + D-Lactate <-> NADH + Pyruvate + H+ in the cytosol. D-Lactate Dehydrogenase (EC 1.1.1.28), encoded by ebm:SG0102_13240.
- ATP + Phosphate + Pyruvate -> Phosphoenolpyruvate + PPi + AMP + 2 H+ in the cytosol. Ppdk (EC 2.7.9.1), encoded by cpy:Cphy_0651.
- NTP + Pyruvate <-> NDP + Phosphoenolpyruvate + H+ in the cytosol. NTP:pyruvate O2-phosphotransferase (EC 2.7.1.40), encoded by csh:Closa_0670.
- CoA + Pyruvate <-> Acetyl-CoA + Formate in the cytosol. Pyruvate Formate Lyase (EC 2.3.1.54), encoded by klw:DA718_17260 or csh:Closa_0315 or tbe:Trebr_0281 or csh:Closa_0317 or bfr:BF4383 or ruk:A4V00_00345 or pca:Pcar_1397.
- H2O + ATP + Pyruvate -> Phosphate + AMP + Phosphoenolpyruvate + 3 H+ in the cytosol. ATP:pyruvate, water phosphotransferase (EC 2.7.9.2), encoded by bsu:BSU35190.
- NAD + L-Malate <-> NADH + CO2 + Pyruvate in the cytosol. 'malic' enzyme (EC 1.1.1.38, 1.1.1.39), encoded by csh:Closa_2356 or cth:Cthe_0344.
- O2 + Phosphate + Pyruvate + H+ -> Acetylphosphate + CO2 + H2O2 in the cytosol. Pyruvate:oxygen 2-oxidoreductase (phosphorylating) (EC 1.2.3.3), encoded by vbs:EGM51_17555.
- H2O + Acetylphosphate -> Phosphate + Acetate + H+ in the cytosol. Acylphosphatase (EC 3.6.1.7), encoded by blab:EYS05_04260.
- 2 Cytochrome c3+ + L-Lactate <-> Pyruvate + 2 H+ + 2 Cytochrome c2+ in the cytosol. L-Lactate Dehydrogenase (Ferricytochrome) (EC 1.1.2.3), encoded by spiu:SPICUR_03650.
- Oxaloacetate + H+ -> CO2 + Pyruvate in the cytosol. Oxaloacetate Carboxy-Lyase (Pyruvate-Forming) (EC 1.1.1.38, 1.1.1.40, 4.1.1.112), encoded by marj:MARI_07620 or lacy:A4V08_12180.

Subsystem: Pyruvate metabolism